One subsystem of 1795.26 (emmamglass/ProbioticsAndWomensHealth), a genome-scale metabolic model of Mycolicibacterium neoaurum: 7 reactions and 8 genes.
The model file names no subsystems; reactions are grouped by the subsystem or pathway that their identifiers have in BiGG, VMH, KEGG or MetaCyc, so a group may be only a fragment of its pathway.
The model names genes by KEGG entries, such as sur:STAUR_6105. These are probably homologs, not this organism's own genes.

- (+)-Linalool + NADH + O2 + H+ → (E)-3,7-Dimethylocta-1,6-diene-3,8-diol + H2O + NAD in the cytosol. (+)-linalool,NADH:oxygen oxidoreductase (8-hydroxylating) (EC 1.14.13.151), encoded by sur:STAUR_6105 or pla:Plav_0029 or spyg:YGS_C1P1370.
- NADH + O2 + H+ + (E)-3,7-Dimethylocta-1,6-diene-3,8-diol → (2E)-6-hydroxy-2,6-dimethylocta-2,7-dienal + 2 H2O + NAD in the cytosol. 8-hydroxylinalool,NADH:oxygen 8-oxidoreductase (EC 1.14.13.-, 1.14.13.151), encoded by sur:STAUR_6105 or pla:Plav_0029 or spyg:YGS_C1P1370.
- (-)-3,7-dimethyl-1,6-octadien-3-ol + NADH + O2 + H+ → H2O + NAD + (E)-3,7-Dimethylocta-1,6-diene-3,8-diol in the cytosol. (-)-linalool,NADH:oxygen oxidoreductase (8-hydroxylating) (EC 1.14.13.151), encoded by sur:STAUR_6105 or pla:Plav_0029 or spyg:YGS_C1P1370.
- (+)-trans-Carveol + NAD ⇌ NADH + H+ + Carvol in the cytosol. (+)-trans-carveol: NAD+ oxidoreductase (EC 1.1.1.275), encoded by mxe:MYXE_10650 or mnv:MNVI_09910 or mfj:MFLOJ_57020.
- (-)-trans-Carveol + NADP ⇌ Carvol + NADPH + H+ in the cytosol. Carveol Dehydrogenase (EC 1.1.1.243), encoded by myv:G155_01845 or ag:AAC25032.
- NADPH + O2 + H+ + Limonene → (-)-trans-Carveol + H2O + NADP in the cytosol. (-)-Limonene,NADPH:oxygen oxidoreductase (6-hydroxylating) (EC 1.14.13.48), encoded by ag:AAC25032.
- NADPH + O2 + H+ + Limonene → Perillyl alcohol + H2O + NADP in the cytosol. (-)-Limonene,NADPH:oxygen oxidoreductase (7-hydroxylating) (EC 1.14.13.49), encoded by ag:AAC25032.

Subsystem: Monoterpenoid biosynthesis